# Fatty acid degradation - Methylobacterium sp. CLZ
KEGG pathway mecl00071
Organism: Methylobacterium sp. CLZ (Prokaryotes > Bacteria > Alphaproteobacteria > Methylobacterium)
Derived from the reference map by orthology, which does not show that the pathway is active here.
Only part of this genome's gene assignments is listed here.
Class: Metabolism > Lipid metabolism

[Reactions]
* trans-Hexadec-2-enoyl-CoA <=> (S)-3-Hydroxyhexadecanoyl-CoA. (S)-3-Hydroxyhexadecanoyl-CoA <=> trans-Hexadec-2-enoyl-CoA + H2O (R04738, EC 4.2.1.17). Catalysed by 3-hydroxyacyl-CoA dehydrogenase / enoyl-CoA hydratase / 3-hydroxybutyryl-CoA epimerase: CLZ_14960.
* (S)-3-Hydroxyhexadecanoyl-CoA <=> 3-Oxopalmitoyl-CoA. (S)-3-Hydroxyhexadecanoyl-CoA + NAD+ <=> 3-Oxopalmitoyl-CoA + NADH + H+ (R04737, EC 1.1.1.35). Catalysed by 3-hydroxyacyl-CoA dehydrogenase / enoyl-CoA hydratase / 3-hydroxybutyryl-CoA epimerase: CLZ_14960.
* trans-Tetradec-2-enoyl-CoA <=> (S)-3-Hydroxytetradecanoyl-CoA. (S)-3-Hydroxytetradecanoyl-CoA <=> trans-Tetradec-2-enoyl-CoA + H2O (R04740, EC 4.2.1.17). Catalysed by 3-hydroxyacyl-CoA dehydrogenase / enoyl-CoA hydratase / 3-hydroxybutyryl-CoA epimerase: CLZ_14960.
* (S)-3-Hydroxytetradecanoyl-CoA <=> 3-Oxotetradecanoyl-CoA. (S)-3-Hydroxytetradecanoyl-CoA + NAD+ <=> 3-Oxotetradecanoyl-CoA + NADH (R04739, EC 1.1.1.35). Catalysed by 3-hydroxyacyl-CoA dehydrogenase / enoyl-CoA hydratase / 3-hydroxybutyryl-CoA epimerase: CLZ_14960.
* 2-trans-Dodecenoyl-CoA <=> (S)-3-Hydroxydodecanoyl-CoA. (S)-3-Hydroxydodecanoyl-CoA <=> 2-trans-Dodecenoyl-CoA + H2O (R04170, EC 4.2.1.17). Catalysed by 3-hydroxyacyl-CoA dehydrogenase / enoyl-CoA hydratase / 3-hydroxybutyryl-CoA epimerase: CLZ_14960.
* (S)-3-Hydroxydodecanoyl-CoA <=> 3-Oxododecanoyl-CoA. (S)-3-Hydroxydodecanoyl-CoA + NAD+ <=> 3-Oxododecanoyl-CoA + NADH + H+ (R04741, EC 1.1.1.35). Catalysed by 3-hydroxyacyl-CoA dehydrogenase / enoyl-CoA hydratase / 3-hydroxybutyryl-CoA epimerase: CLZ_14960.
* trans-Dec-2-enoyl-CoA <=> (S)-Hydroxydecanoyl-CoA. (S)-Hydroxydecanoyl-CoA <=> trans-Dec-2-enoyl-CoA + H2O (R04744, EC 4.2.1.17). Catalysed by 3-hydroxyacyl-CoA dehydrogenase / enoyl-CoA hydratase / 3-hydroxybutyryl-CoA epimerase: CLZ_14960.
* trans-Oct-2-enoyl-CoA <=> (S)-3-Hydroxyoctanoyl-CoA. (S)-3-Hydroxyoctanoyl-CoA <=> trans-Oct-2-enoyl-CoA + H2O (R04746, EC 4.2.1.17). Catalysed by 3-hydroxyacyl-CoA dehydrogenase / enoyl-CoA hydratase / 3-hydroxybutyryl-CoA epimerase: CLZ_14960.
* (S)-3-Hydroxyoctanoyl-CoA <=> 3-Oxooctanoyl-CoA. (S)-3-Hydroxyoctanoyl-CoA + NAD+ <=> 3-Oxooctanoyl-CoA + NADH + H+ (R04745, EC 1.1.1.35). Catalysed by 3-hydroxyacyl-CoA dehydrogenase / enoyl-CoA hydratase / 3-hydroxybutyryl-CoA epimerase: CLZ_14960.
* trans-Hex-2-enoyl-CoA <=> (S)-Hydroxyhexanoyl-CoA. (S)-Hydroxyhexanoyl-CoA <=> trans-Hex-2-enoyl-CoA + H2O (R04749, EC 4.2.1.17). Catalysed by 3-hydroxyacyl-CoA dehydrogenase / enoyl-CoA hydratase / 3-hydroxybutyryl-CoA epimerase: CLZ_14960.
* (S)-Hydroxyhexanoyl-CoA <=> 3-Oxohexanoyl-CoA. (S)-Hydroxyhexanoyl-CoA + NAD+ <=> 3-Oxohexanoyl-CoA + NADH + H+ (R04748, EC 1.1.1.35). Catalysed by 3-hydroxyacyl-CoA dehydrogenase / enoyl-CoA hydratase / 3-hydroxybutyryl-CoA epimerase: CLZ_14960.
* Crotonoyl-CoA <=> (S)-3-Hydroxybutanoyl-CoA. (S)-3-Hydroxybutanoyl-CoA <=> Crotonoyl-CoA + H2O (R03026, EC 4.2.1.17). Catalysed by 3-hydroxyacyl-CoA dehydrogenase / enoyl-CoA hydratase / 3-hydroxybutyryl-CoA epimerase: CLZ_14960.
* (S)-3-Hydroxybutanoyl-CoA <=> Acetoacetyl-CoA. (S)-3-Hydroxybutanoyl-CoA + NAD+ <=> Acetoacetyl-CoA + NADH + H+ (R01975, EC 1.1.1.35). Catalysed by 3-hydroxyacyl-CoA dehydrogenase / enoyl-CoA hydratase / 3-hydroxybutyryl-CoA epimerase: CLZ_14960.
* Hexadecanoic acid <=> Palmitoyl-CoA. ATP + Hexadecanoic acid + CoA <=> AMP + Palmitoyl-CoA + Diphosphate (R01280, EC 6.2.1.3). Catalysed by long-chain-fatty-acid---CoA ligase: CLZ_17470.
* (S)-3-Hydroxybutanoyl-CoA <=> (R)-3-Hydroxybutanoyl-CoA (R03276, EC 5.1.2.3). Catalysed by 3-hydroxyacyl-CoA dehydrogenase / enoyl-CoA hydratase / 3-hydroxybutyryl-CoA epimerase: CLZ_14960.
* Acyl-carrier protein + Long-chain fatty acid <=> Long-chain acyl-[acyl-carrier protein]. ATP + Long-chain fatty acid + Acyl-carrier protein <=> AMP + Diphosphate + Long-chain acyl-[acyl-carrier protein] (R01406, EC 6.2.1.20). Catalysed by acyl-[acyl-carrier-protein]-phospholipid O-acyltransferase / long-chain-fatty-acid--[acyl-carrier-protein] ligase: CLZ_06860.
* Oxidized rubredoxin => Reduced rubredoxin. 2 Reduced rubredoxin + NAD+ + H+ <=> 2 Oxidized rubredoxin + NADH (R02000, EC 1.18.1.3). Catalysed by 3-phenylpropionate/trans-cinnamate dioxygenase ferredoxin reductase component: CLZ_04205.

[Modules complete in this genome]
* beta-Oxidation, acyl-CoA synthesis (M00086)
